Fatty acid biosynthesis in Lactobacillus casei (strain LC2W)
Subsystem of Path2Models BMID000000142054, a genome-scale metabolic model of Lactobacillus casei (strain LC2W). It holds 42 reactions and 13 genes.
The model assigns no subsystems; reactions are grouped by the KEGG pathway of their KEGG reaction, so a group may be only a fragment of its pathway. Arrows are two-way because the pipeline did not curate directions.

1. Hexadecanoyl-[acyl-carrier protein]:malonyl-CoA C-acyltransferase(decarboxylating, oxoacyl- and enoyl-reducing), EC 1.3.1.9, 2.3.1.86
   H(+) + NADH(2-) + trans-Hexadec-2-enoyl-[acp] <=> NAD(+) + palmitoyl-[acyl-carrier protein]  (intracellular)
   Genes: LC2W_2262

2. R07762, EC 2.3.1.179, 2.3.1.199, 2.3.1.41
   CO(2) + 3-Oxostearoyl-[acp] + holo-[acyl-carrier protein] <=> carboxyacetyl-[acyl-carrier protein] + palmitoyl-[acyl-carrier protein]  (intracellular)
   Genes: LC2W_2259

3. Hexadecanoyl-[acyl-carrier protein:malonyl-CoA C-acyltransferase(decarboxylating, oxoacyl- and enoyl-reducing and thioester-hydrolysing), EC 1.3.1.10, 2.3.1.85
   H(+) + trans-Hexadec-2-enoyl-[acp] + NADPH <=> NADP(+) + palmitoyl-[acyl-carrier protein]  (intracellular)
   Genes: LC2W_2262

4. R07763, EC 1.1.1.100
   H(+) + 3-Oxostearoyl-[acp] + NADPH <=> 3-Hydroxyoctadecanoyl-[acp] + NADP(+)  (intracellular)
   Genes: LC2W_1018 or LC2W_2194 or LC2W_2260

5. R07764, EC 4.2.1.134
   H2O + (2E)-Octadecenoyl-[acp] <=> 3-Hydroxyoctadecanoyl-[acp]  (intracellular)
   Genes: LC2W_2257 or LC2W_2266

6. (3R)-3-Hydroxypalmitoyl-[acyl-carrier-protein]:NADP+ oxidoreductase, EC 1.1.1.100, 2.3.1.85, 2.3.1.86
   H(+) + 3-oxopalmitoyl-[acyl-carrier protein] + NADPH <=> (3R)-3-Hydroxypalmitoyl-[acyl-carrier protein] + NADP(+)  (intracellular)
   Genes: LC2W_1018 or LC2W_2194 or LC2W_2260

7. (3R)-3-Hydroxypalmitoyl-[acyl-carrier-protein] hydro-lyase, EC 2.3.1.85, 2.3.1.86, 4.2.1.59, 4.2.1.61
   H2O + trans-Hexadec-2-enoyl-[acp] <=> (3R)-3-Hydroxypalmitoyl-[acyl-carrier protein]  (intracellular)
   Genes: LC2W_2257 or LC2W_2266

8. (3R)-3-Hydroxytetradecanoyl-[acyl-carrier-protein]:NADP+ oxidoreductase, EC 1.1.1.100, 2.3.1.85, 2.3.1.86
   H(+) + 3-Oxotetradecanoyl-[acp] + NADPH <=> (3R)-3-Hydroxytetradecanoyl-[acyl-carrier protein] + NADP(+)  (intracellular)
   Genes: LC2W_1018 or LC2W_2194 or LC2W_2260

9. (3R)-3-Hydroxypalmitoyl-[acyl-carrier-protein] hydro-lyase, EC 2.3.1.85, 2.3.1.86, 4.2.1.59, 4.2.1.61
   H2O + trans-Tetradec-2-enoyl-[acp] <=> (3R)-3-Hydroxytetradecanoyl-[acyl-carrier protein]  (intracellular)
   Genes: LC2W_2257 or LC2W_2266

10. (3R)-3-Hydroxydodecanoyl-[acyl-carrier-protein]:NADP+ oxidoreductase, EC 1.1.1.100, 2.3.1.85, 2.3.1.86
   H(+) + 3-Oxododecanoyl-[acp] + NADPH <=> (R)-3-Hydroxydodecanoyl-[acp] + NADP(+)  (intracellular)
   Genes: LC2W_1018 or LC2W_2194 or LC2W_2260

11. (3R)-3-Hydroxybutanoyl-[acyl-carrier-protein] hydro-lyase, EC 2.3.1.85, 2.3.1.86, 4.2.1.58, 4.2.1.59, 4.2.1.60, 4.2.1.61
   H2O + trans-Dodec-2-enoyl-[acp] <=> (R)-3-Hydroxydodecanoyl-[acp]  (intracellular)
   Genes: LC2W_2257 or LC2W_2266

12. (3R)-3-Hydroxydecanoyl-[acyl-carrier-protein]:NADP+ oxidoreductase, EC 1.1.1.100, 2.3.1.85, 2.3.1.86
   H(+) + 3-Oxodecanoyl-[acp] + NADPH <=> (3R)-3-Hydroxydecanoyl-[acyl-carrier protein] + NADP(+)  (intracellular)
   Genes: LC2W_1018 or LC2W_2194 or LC2W_2260

13. (3R)-3-Hydroxybutanoyl-[acyl-carrier-protein] hydro-lyase, EC 2.3.1.85, 2.3.1.86, 4.2.1.58, 4.2.1.59, 4.2.1.60, 4.2.1.61
   H2O + trans-Dec-2-enoyl-[acp] <=> (3R)-3-Hydroxydecanoyl-[acyl-carrier protein]  (intracellular)
   Genes: LC2W_2257 or LC2W_2266

14. (3R)-3-Hydroxyoctanoyl-[acyl-carrier-protein]:NADP+ oxidoreductase, EC 1.1.1.100, 2.3.1.85, 2.3.1.86
   H(+) + 3-Oxooctanoyl-[acp] + NADPH <=> (3R)-3-Hydroxyoctanoyl-[acyl-carrier protein] + NADP(+)  (intracellular)
   Genes: LC2W_1018 or LC2W_2194 or LC2W_2260

15. (3R)-3-Hydroxybutanoyl-[acyl-carrier-protein] hydro-lyase, EC 2.3.1.85, 2.3.1.86, 4.2.1.58, 4.2.1.59, 4.2.1.61
   H2O + trans-Oct-2-enoyl-[acp] <=> (3R)-3-Hydroxyoctanoyl-[acyl-carrier protein]  (intracellular)
   Genes: LC2W_2257 or LC2W_2266

16. (3R)-3-Hydroxyhexanoyl-[acyl-carrier-protein]:NADP+ oxidoreductase, EC 1.1.1.100, 2.3.1.85, 2.3.1.86
   H(+) + 3-Oxohexanoyl-[acp] + NADPH <=> (R)-3-Hydroxyhexanoyl-[acp] + NADP(+)  (intracellular)
   Genes: LC2W_1018 or LC2W_2194 or LC2W_2260

17. (3R)-3-Hydroxybutanoyl-[acyl-carrier-protein] hydro-lyase, EC 2.3.1.85, 2.3.1.86, 4.2.1.58, 4.2.1.59
   H2O + trans-Hex-2-enoyl-[acp] <=> (R)-3-Hydroxyhexanoyl-[acp]  (intracellular)
   Genes: LC2W_2257 or LC2W_2266

18. (3R)-3-Hydroxybutanoyl-[acyl-carrier protein]:NADP+ oxidoreductase, EC 1.1.1.100, 2.3.1.85, 2.3.1.86
   H(+) + acetoacetyl-[acyl-carrier protein] + NADPH <=> NADP(+) + (3R)-3-Hydroxybutanoyl-[acyl-carrier protein]  (intracellular)
   Genes: LC2W_1018 or LC2W_2194 or LC2W_2260

19. (3R)-3-Hydroxybutanoyl-[acyl-carrier-protein] hydro-lyase, EC 4.2.1.58, 4.2.1.59
   H2O + But-2-enoyl-[acyl-carrier protein] <=> (3R)-3-Hydroxybutanoyl-[acyl-carrier protein]  (intracellular)
   Genes: LC2W_2257 or LC2W_2266

20. Tetradecanoyl-[acyl-carrier protein]:malonyl-CoA C-acyltransferase(decarboxylating, oxoacyl- and enoyl-reducing and thioester-hydrolysing), EC 1.3.1.10, 2.3.1.85
   H(+) + trans-Tetradec-2-enoyl-[acp] + NADPH <=> NADP(+) + myristoyl-[acyl-carrier protein]  (intracellular)
   Genes: LC2W_2262

21. Tetradecanoyl-[acyl-carrier protein]:malonyl-CoA C-acyltransferase(decarboxylating, oxoacyl- and enoyl-reducing), EC 1.3.1.9, 2.3.1.86
   H(+) + NADH(2-) + trans-Tetradec-2-enoyl-[acp] <=> myristoyl-[acyl-carrier protein] + NAD(+)  (intracellular)
   Genes: LC2W_2262

22. Tetradecanoyl-[acyl-carrier protein]:malonyl-[acyl-carrier-protein] C-acyltransferase (decarboxylating), EC 2.3.1.179, 2.3.1.180, 2.3.1.41, 2.3.1.85, 2.3.1.86
   CO(2) + 3-oxopalmitoyl-[acyl-carrier protein] + holo-[acyl-carrier protein] <=> carboxyacetyl-[acyl-carrier protein] + myristoyl-[acyl-carrier protein]  (intracellular)
   Genes: LC2W_2259

23. Acyl-[acyl-carrier-protein]:malonyl-[acyl-carrier-protein] C-acyltransferase (decarboxylating), EC 2.3.1.179, 2.3.1.180, 2.3.1.41, 2.3.1.85, 2.3.1.86
   acetyl-[acyl-carrier protein] + carboxyacetyl-[acyl-carrier protein] <=> acetoacetyl-[acyl-carrier protein] + CO(2) + holo-[acyl-carrier protein]  (intracellular)
   Genes: LC2W_2264 or LC2W_2259

24. acetyl-CoA:[acyl-carrier-protein] S-acetyltransferase, EC 2.3.1.179, 2.3.1.180, 2.3.1.38, 2.3.1.41, 2.3.1.85, 2.3.1.86
   CoA + acetyl-[acyl-carrier protein] <=> acetyl-CoA(4-) + holo-[acyl-carrier protein]  (intracellular)
   Genes: LC2W_2264

25. dodecanoyl-[acyl-carrier-protein]:malonyl-[acyl-carrier-protein] C-acyltransferase (decarboxylating), EC 2.3.1.179, 2.3.1.180, 2.3.1.41, 2.3.1.85, 2.3.1.86
   CO(2) + 3-Oxotetradecanoyl-[acp] + holo-[acyl-carrier protein] <=> carboxyacetyl-[acyl-carrier protein] + a dodecanoyl-[acp]  (intracellular)
   Genes: LC2W_2259

26. Dodecanoyl-[acyl-carrier protein]:malonyl-CoA C-acyltransferase(decarboxylating, oxoacyl- and enoyl-reducing), EC 1.3.1.9, 2.3.1.86
   H(+) + NADH(2-) + trans-Dodec-2-enoyl-[acp] <=> a dodecanoyl-[acp] + NAD(+)  (intracellular)
   Genes: LC2W_2262

27. Dodecanoyl-[acyl-carrier protein]: malonyl-CoA C-acyltransferase(decarboxylating, oxoacyl- and enoyl-reducing and thioester-hydrolysing), EC 1.3.1.10, 2.3.1.85
   H(+) + trans-Dodec-2-enoyl-[acp] + NADPH <=> NADP(+) + a dodecanoyl-[acp]  (intracellular)
   Genes: LC2W_2262

28. Decanoyl-[acyl-carrier protein]:malonyl-CoA C-acyltransferase(decarboxylating, oxoacyl- and enoyl-reducing and thioester-hydrolysing), EC 1.3.1.10, 2.3.1.85
   H(+) + trans-Dec-2-enoyl-[acp] + NADPH <=> decanoyl-[acyl-carrier protein] + NADP(+)  (intracellular)
   Genes: LC2W_2262

29. Decanoyl-[acyl-carrier protein]:malonyl-CoA C-acyltransferase(decarboxylating, oxoacyl- and enoyl-reducing), EC 1.3.1.9, 2.3.1.86
   H(+) + NADH(2-) + trans-Dec-2-enoyl-[acp] <=> decanoyl-[acyl-carrier protein] + NAD(+)  (intracellular)
   Genes: LC2W_2262

30. Decanoyl-[acyl-carrier protein]:malonyl-[acyl-carrier-protein] C-acyltransferase (decarboxylating), EC 2.3.1.179, 2.3.1.180, 2.3.1.41, 2.3.1.85, 2.3.1.86
   CO(2) + 3-Oxododecanoyl-[acp] + holo-[acyl-carrier protein] <=> decanoyl-[acyl-carrier protein] + carboxyacetyl-[acyl-carrier protein]  (intracellular)
   Genes: LC2W_2259

31. Octanoyl-[acyl-carrier protein]:malonyl-[acyl-carrier-protein] C-acyltransferase (decarboxylating), EC 2.3.1.179, 2.3.1.180, 2.3.1.41, 2.3.1.85, 2.3.1.86
   CO(2) + 3-Oxodecanoyl-[acp] + holo-[acyl-carrier protein] <=> carboxyacetyl-[acyl-carrier protein] + octanoyl-[acyl-carrier protein]  (intracellular)
   Genes: LC2W_2259

32. hexanoyl-[acyl-carrier protein]:malonyl-[acyl-carrier-protein] C-acyltransferase (decarboxylating), EC 2.3.1.179, 2.3.1.180, 2.3.1.41, 2.3.1.85, 2.3.1.86
   CO(2) + 3-Oxooctanoyl-[acp] + holo-[acyl-carrier protein] <=> carboxyacetyl-[acyl-carrier protein] + Hexanoyl-[acp]  (intracellular)
   Genes: LC2W_2259

33. Hexanoyl-[acyl-carrier protein]:malonyl-CoA C-acyltransferase(decarboxylating, oxoacyl- and enoyl-reducing), EC 1.3.1.9, 2.3.1.86
   H(+) + NADH(2-) + trans-Hex-2-enoyl-[acp] <=> Hexanoyl-[acp] + NAD(+)  (intracellular)
   Genes: LC2W_2262

34. Hexanoyl-[acyl-carrier protein]:oxoacyl- and enoyl-reducing and thioester-hydrolysing), EC 1.3.1.10, 2.3.1.85
   H(+) + trans-Hex-2-enoyl-[acp] + NADPH <=> Hexanoyl-[acp] + NADP(+)  (intracellular)
   Genes: LC2W_2262

35. Octanoyl-[acyl-carrier protein]:malonyl-CoA C-acyltransferase(decarboxylating, oxoacyl- and enoyl-reducing and thioester-hydrolysing), EC 1.3.1.10, 2.3.1.85
   H(+) + trans-Oct-2-enoyl-[acp] + NADPH <=> NADP(+) + octanoyl-[acyl-carrier protein]  (intracellular)
   Genes: LC2W_2262

36. Butyryl-[acyl-carrier protein]:malonyl-CoA C-acyltransferase(decarboxylating, oxoacyl- and enoyl-reducing and thioester-hydrolysing), EC 1.3.1.10
   H(+) + But-2-enoyl-[acyl-carrier protein] + NADPH <=> Butyryl-[acp] + NADP(+)  (intracellular)
   Genes: LC2W_2262

37. Butyryl-[acyl-carrier protein]:malonyl-CoA C-acyltransferase(decarboxylating, oxoacyl- and enoyl-reducing), EC 1.3.1.9, 2.3.1.86
   H(+) + NADH(2-) + But-2-enoyl-[acyl-carrier protein] <=> Butyryl-[acp] + NAD(+)  (intracellular)
   Genes: LC2W_2262

38. butyryl-[acyl-carrier protein]:malonyl-[acyl-carrier-protein] C-acyltransferase (decarboxylating), EC 2.3.1.179, 2.3.1.180, 2.3.1.41, 2.3.1.85, 2.3.1.86
   CO(2) + 3-Oxohexanoyl-[acp] + holo-[acyl-carrier protein] <=> carboxyacetyl-[acyl-carrier protein] + Butyryl-[acp]  (intracellular)
   Genes: LC2W_2259

39. Malonyl-CoA:[acyl-carrier-protein] S-malonyltransferase, EC 2.3.1.0, 2.3.1.39, 2.3.1.85, 2.3.1.86
   CoA + carboxyacetyl-[acyl-carrier protein] <=> malonyl-CoA(5-) + holo-[acyl-carrier protein]  (intracellular)
   Genes: LC2W_2261

40. Acetyl-CoA:carbon-dioxide ligase (ADP-forming), EC 6.4.1.2
   H(+) + malonyl-CoA(5-) + ADP + phosphate <=> acetyl-CoA(4-) + ATP + bicarbonate  (intracellular)
   Genes: LC2W_2254 or LC2W_2255 or LC2W_2256 or LC2W_2258

41. Octanoyl-[acyl-carrier protein]:malonyl-CoA C-acyltransferase(decarboxylating, oxoacyl- and enoyl-reducing), EC 1.3.1.9, 2.3.1.86
   H(+) + NADH(2-) + trans-Oct-2-enoyl-[acp] <=> NAD(+) + octanoyl-[acyl-carrier protein]  (intracellular)
   Genes: LC2W_2262

42. R07765, EC 1.3.1.93
   H(+) + NADH(2-) + (2E)-Octadecenoyl-[acp] <=> Octadecanoyl-[acyl-carrier protein] + NAD(+)  (intracellular)
   Genes: LC2W_2262